One subsystem of AGORA2 Proteus mirabilis HI4320, a genome-scale metabolic model of Proteus mirabilis HI4320, version 2.01: 4 reactions and 3 genes.
Reactions are grouped by the subsystem they have in other AGORA2 strains.

1. S-Adenosyl-L-Methionine:Methylethanolamine Phosphate N-Methyltransferase, EC 2.1.1.103
   N-methylethanolaminium phosphate(1-) + S-Adenosyl-L-methionine ⇌ Phosphodimethylethanolamine + S-Adenosyl-L-homocysteine + 2 proton  (cytoplasm)
   Genes: hemX

2. S-Adenosyl-L-Methionine:Phosphodimethylethanolamine N-Methyltransferase, EC 2.1.1.103
   Phosphodimethylethanolamine + S-Adenosyl-L-methionine ⇌ S-Adenosyl-L-homocysteine + choline phosphate(1-)  (cytoplasm)
   Genes: hemX

3. Sphingomyelin Phosphodiesterase, EC 3.1.4.12
   Water + sphingomyelin betaine → choline phosphate(1-) + N-acylsphingosine + proton  (cytoplasm)
   Genes: PMI_RS00220 or PMI_RS00220

4. Sphingomyelin Synthase (Homo Sapiens)
   N-acylsphingosine + Phosphatidylcholine → diglyceride + sphingomyelin betaine  (cytoplasm)
   Genes: arnC

Subsystem: Sphingolipid metabolism